One subsystem of Skeletal Muscle ['T3(81459)'] (ACabbia/tissueModels-distance), a genome-scale metabolic model of an organism or community that the file does not name: 5 reactions and 3 genes.
The model file names no subsystems; reactions are grouped by the subsystem or pathway that their identifiers have in BiGG, VMH, KEGG or MetaCyc, so a group may be only a fragment of its pathway.

reaction | equation | compartment | EC | gene rule | PMID
Fe(III) reduction (ascorbate) | L-ascorbate + 2 iron(3+) => dehydroascorbide(1-) + 2 iron(2+) + 2 H+ | extracellular space | - | HGNC:20797 | -
5-Aminolevulinate mitochondrial transport | 5-aminolevulinic acid [cytoplasm] <=> 5-aminolevulinic acid [mitochondrion] | several | - | - | -
protoporphyrinogen IX mitochondrial transport | protoporphyrinogen(2-) [cytoplasm] <=> protoporphyrinogen(2-) [mitochondrion] | several | - | - | -
protoporphyrinogen oxidase, mitochondrial | 3 dioxygen + 2 protoporphyrinogen(2-) => 6 H2O + 2 protoporphyrinate | mitochondrion | 1.3.3.4 | HGNC:9280 | -
Ferrochelatase, mitochondrial | iron(2+) + protoporphyrinate => 2 H+ + ferroheme b | mitochondrion | 4.99.1.1 | HGNC:3647 | -

Genes: HGNC:3647, HGNC:20797, HGNC:9280

Subsystem: Heme Biosynthesis